The Consensus Genome-Scale Metabolic Model of Yeast (hongzhonglu/digital_cell_course): Transport [c, e] (part 2 of 2)
Organism: Saccharomyces cerevisiae S288C
198 reactions and 90 genes.

112. cysteamine S-phosphate transport via proton symport
   cysteamine S-phosphate [extracellular] ⇌ cysteamine S-phosphate [cytoplasm]
   Note: added after the Biolog update (PR #149); cysteamine S-phosphate_P Source

113. 2-aminobutyrate transport
   H+ [extracellular] + 2-aminobutanoate [extracellular] ⇌ H+ [cytoplasm] + 2-aminobutanoate [cytoplasm]
   Note: added after the Biolog update (PR #149); 2-aminobutanoate_N Source

114. Uridine 2'-phosphate transport in via proton symport
   H+ [extracellular] + uridine 2'-phosphate [extracellular] ⇌ H+ [cytoplasm] + uridine 2'-phosphate [cytoplasm]
   MetaNetX MNXR136675
   Note: added after the Biolog update (PR #149); seed:rxn11403;uridine 2'-phosphate_P Source

115. 3'-UMP transport in via proton symport
   H+ [extracellular] + 3'-UMP [extracellular] ⇌ H+ [cytoplasm] + 3'-UMP [cytoplasm]
   MetaNetX MNXR94982
   Note: added after the Biolog update (PR #149); seed:rxn05480;3'-UMP_P Source

116. N-phosphocreatine transport
   H+ [extracellular] + N-phosphocreatine [extracellular] ⇌ H+ [cytoplasm] + N-phosphocreatine [cytoplasm]
   Note: added after the Biolog update (PR #149); N-phosphocreatine_P Source

117. creatinine transport
   H+ [extracellular] + creatinine [extracellular] ⇌ H+ [cytoplasm] + creatinine [cytoplasm]
   Note: added after the Biolog update (PR #149); N-phosphocreatine_P Source

118. L-arginine phosphate transport in/out via proton symport
   H+ [extracellular] + N(omega)-phospho-L-arginine [extracellular] ⇌ H+ [cytoplasm] + N(omega)-phospho-L-arginine [cytoplasm]
   MetaNetX MNXR95947
   Note: added after the Biolog update (PR #149); seed:rxn05502;N(omega)-phospho-L-arginine_P Source

119. Tripolyphosphate transport in via proton symport
   H+ [extracellular] + triphosphate [extracellular] ⇌ H+ [cytoplasm] + triphosphate [cytoplasm]
   MetaNetX MNXR135003
   Note: added after the Biolog update (PR #149); seed:rxn05717;triphosphate_P Source

120. Cytidine- 2'- Monophosphate transport in via proton symport
   H+ [extracellular] + cytidine 2'-phosphate [extracellular] ⇌ H+ [cytoplasm] + cytidine 2'-phosphate [cytoplasm]
   MetaNetX MNXR135010
   Note: added after the Biolog update (PR #149); seed:rxn05724;cytidine 2'-phosphate_P Source

121. 2',3'-Cyclic UMP transport in via proton symport
   H+ [extracellular] + 2',3'-cyclic UMP [extracellular] ⇌ H+ [cytoplasm] + 2',3'-cyclic UMP [cytoplasm]
   MetaNetX MNXR136674
   Note: added after the Biolog update (PR #149); seed:rxn11402;2',3'-cyclic UMP_P Source

122. 3-Sulfino-L-alanine transport via proton antiport
   H+ [extracellular] + 3-sulfino-L-alanine [extracellular] ⇌ H+ [cytoplasm] + 3-sulfino-L-alanine [cytoplasm]
   MetaNetX MNXR137086
   Note: added after the Biolog update (PR #149); seed:rxn12567;3-sulfino-L-alanine_S Source

123. 3AMP transport via diffusion (extracellular to periplasm)
   3'-AMP [extracellular] ⇌ 3'-AMP [cytoplasm]
   MetaNetX MNXR94857
   Note: added after the Biolog update (PR #149); seed:rxn07973;3'-AMP_P Source

124. Palatinose transport in via proton symport
   H+ [extracellular] + 6-O-alpha-D-glucopyranosyl-D-fructofuranose [extracellular] ⇌ H+ [cytoplasm] + 6-O-alpha-D-glucopyranosyl-D-fructofuranose [cytoplasm]
   MetaNetX MNXR102339
   Note: added after the Biolog update (PR #149); seed:rxn05629;6-O-alpha-D-glucopyranosyl-D-fructofuranose_C Source

125. Acetylcysteine transport via proton symport
   H+ [extracellular] + N-acetyl-L-cysteine [extracellular] ⇌ H+ [cytoplasm] + N-acetyl-L-cysteine [cytoplasm]
   MetaNetX MNXR137052
   Note: added after the Biolog update (PR #149); seed:rxn12528;N-acetyl-L-cysteine_S Source

126. etrathionate transport via diffusion
   tetrathionate [extracellular] ⇌ tetrathionate [cytoplasm]
   MetaNetX MNXR104796
   Note: added after the Biolog update (PR #149); bigg:TETtex;tetrathionate_S Source

127. 5-Dehydro-D-gluconate transport via proton symport
   H+ [extracellular] + 5-dehydro-D-gluconate [extracellular] ⇌ H+ [cytoplasm] + 5-dehydro-D-gluconate [cytoplasm]
   MetaNetX MNXR95066
   Note: added after the Biolog update (PR #149); rhea:28819;5-dehydro-D-gluconate_C Source

128. 2',3'-Cyclic CMP transport in via proton symport
   H+ [extracellular] + 2',3'-cyclic CMP [extracellular] ⇌ H+ [cytoplasm] + 2',3'-cyclic CMP [cytoplasm]
   MetaNetX MNXR136673
   Note: added after the Biolog update (PR #149); seed:rxn11401;2',3'-cyclic CMP_P Source

129. Methanol diffusion
   methanol [cytoplasm] → methanol [extracellular]
   MetaNetX MNXR101464
   Note: added after the Biolog update (PR #149); rhea:34871;methyl alpha-D-glucopyranoside_C Source

130. alpha-Methyl-D-glucoside transport via proton symport
   H+ [extracellular] + methyl alpha-D-glucopyranoside [extracellular] ⇌ H+ [cytoplasm] + methyl alpha-D-glucopyranoside [cytoplasm]
   MetaNetX MNXR144815
   Note: added after the Biolog update (PR #149); seed:rxn12524;methyl alpha-D-glucopyranoside_C Source | MetaNetX ID curated (PR #220)

131. D-tagatose uptake via diffusion
   D-tagatose [extracellular] ⇌ D-tagatose [cytoplasm]
   Genes: HXT15 [YDL245C] or HXT7 [YDR342C] or HXT6 [YDR343C] or HXT3 [YDR345C] or HXT13 [YEL069C] or HXT10 [YFL011W] or HXT4 [YHR092C] or HXT1 [YHR094C] or HXT5 [YHR096C] or HXT8 [YJL214W] or HXT9 [YJL219W] or HXT16 [YJR158W] or HXT2 [YMR011W] or HXT17 [YNR072W] or HXT11 [YOL156W]
   MetaNetX MNXR104707
   Note: added after the Biolog update (PR #149); D-tagatose_C Source

132. glycerol 1-phosphate transport
   glycerol 1-phosphate [extracellular] ⇌ glycerol 1-phosphate [cytoplasm]
   Note: added after the Biolog update (PR #149); glycerol 1-phosphate_P Source

133. D-O-Phosphoserine transport in/out via proton symport
   H+ [extracellular] + O-phosphonatooxy-D-serine(2-) [extracellular] ⇌ H+ [cytoplasm] + O-phosphonatooxy-D-serine(2-) [cytoplasm]
   MetaNetX MNXR103244
   Note: added after the Biolog update (PR #149); seed:rxn05639;O-phosphonatooxy-D-serine(2-)_P Source

134. L-Cysteate transport via proton symport
   H+ [extracellular] + L-cysteate [extracellular] ⇌ H+ [cytoplasm] + L-cysteate [cytoplasm]
   MetaNetX MNXR124424
   Note: added after the Biolog update (PR #149); seed:rxn12602;L-cysteate_S Source

135. 2-Hydroxyethanesulfonate transport via proton symport
   H+ [extracellular] + 2-hydroxyethane-1-sulfonate [extracellular] ⇌ H+ [cytoplasm] + 2-hydroxyethane-1-sulfonate [cytoplasm]
   MetaNetX MNXR137058
   Note: added after the Biolog update (PR #149); seed:rxn12535;2-hydroxyethane-1-sulfonate_S Source

136. 3-Oxalomalate transport via proton symport
   H+ [extracellular] + 3-oxalomalate(3-) [extracellular] ⇌ H+ [cytoplasm] + 3-oxalomalate(3-) [cytoplasm]
   MetaNetX MNXR137067
   Note: added after the Biolog update (PR #149); seed:rxn12545;3-oxalomalate(3-)_C Source

137. N-Acetylmethionine transport via proton symport
   H+ [extracellular] + N(alpha)-acetyl-L-methionine [extracellular] ⇌ H+ [cytoplasm] + N(alpha)-acetyl-L-methionine [cytoplasm]
   MetaNetX MNXR137089
   Note: added after the Biolog update (PR #149); seed:rxn12570;N(alpha)-acetyl-L-methionine_S Source

138. Phosphotyrosine transport via proton symport
   H+ [extracellular] + O(4)-phospho-L-tyrosine [extracellular] ⇌ H+ [cytoplasm] + O(4)-phospho-L-tyrosine [cytoplasm]
   MetaNetX MNXR137095
   Note: added after the Biolog update (PR #149); seed:rxn12580;O(4)-phospho-L-tyrosine_P Source

139. thymidine 3-monophosphate transport
   thymidine 3'-monophosphate [extracellular] ⇌ thymidine 3'-monophosphate [cytoplasm]
   Note: added after the Biolog update (PR #149); thymidine 3'-monophosphate_P Source

140. thymidine 5-monophosphate transport
   thymidine 5'-monophosphate [extracellular] ⇌ thymidine 5'-monophosphate [cytoplasm]
   Note: added after the Biolog update (PR #149); thymidine 5'-monophosphate_P Source

141. 23cGMP transport via diffusion (extracellular to periplasm)
   2',3'-cyclic GMP [extracellular] ⇌ 2',3'-cyclic GMP [cytoplasm]
   MetaNetX MNXR94721
   Note: added after the Biolog update (PR #149); seed:rxn07927;2',3'-cyclic GMP_P Source

142. D-Glycerate 2-phosphate transport in/out via proton symport
   H+ [extracellular] + 2-phospho-D-glyceric acid [extracellular] ⇌ 2-phospho-D-glyceric acid [cytoplasm] + H+ [cytoplasm]
   MetaNetX MNXR94824
   Note: added after the Biolog update (PR #149); seed:rxn05474;2-phospho-D-glyceric acid_P Source

143. 3-Phospho-D-glycerate transport in/out via proton symport
   H+ [extracellular] + 3-phosphonato-D-glycerate(3-) [extracellular] ⇌ 3-phosphonato-D-glycerate(3-) [cytoplasm] + H+ [cytoplasm]
   MetaNetX MNXR94973
   Note: added after the Biolog update (PR #149); seed:rxn05479;3-phosphonato-D-glycerate(3-)_P Source

144. D-glucose 1-phosphate transport via diffusion
   D-glucose 1-phosphate [extracellular] ⇌ D-glucose 1-phosphate [cytoplasm]
   MetaNetX MNXR99849
   Note: added after the Biolog update (PR #149); seed:rxn08545;D-glucose 1-phosphate_P Source

145. carbamoyl phosphate nuclear transport via diffusion
   carbamoyl phosphate [extracellular] ⇌ carbamoyl phosphate [cytoplasm]
   MetaNetX MNXR96488
   Note: added after the Biolog update (PR #149); seed:rxn09823;carbamoyl phosphate_P Source

146. O-Phospho-L-serine transport in via proton symport
   H+ [extracellular] + 3-phospho-serine [extracellular] ⇌ 3-phospho-serine [cytoplasm] + H+ [cytoplasm]
   MetaNetX MNXR103245
   Note: added after the Biolog update (PR #149); seed:rxn05640;3-phospho-serine_P Source

147. GMP transport via proton symport
   H+ [extracellular] + GMP [extracellular] ⇌ GMP [cytoplasm] + H+ [cytoplasm]
   MetaNetX MNXR100385
   Note: added after the Biolog update (PR #149); seed:rxn05471;GMP_P Source

148. myo-inositol phosphate transport via diffusion (extracellular to periplasm)
   myo-inositol hexakisphosphate [extracellular] ⇌ myo-inositol hexakisphosphate [cytoplasm]
   MetaNetX MNXR101585
   Note: added after the Biolog update (PR #149); seed:rxn08925;myo-inositol hexakisphosphate_P Source

149. D-glucose 6-phosphate transport
   D-glucose 6-phosphate [extracellular] ⇌ D-glucose 6-phosphate [cytoplasm]
   MetaNetX MNXR99915
   Note: added after the Biolog update (PR #149); bigg:G6Ptex;D-glucose 6-phosphate_P Source | MetaNetX ID curated (PR #220)

150. UMP transport
   UMP [extracellular] ⇌ UMP [cytoplasm]
   MetaNetX MNXR105127
   Note: added after the Biolog update (PR #149); rhea:27926;UMP_P Source

151. Phosphoenolpyruvate transport in via proton symport
   H+ [extracellular] + phosphoenolpyruvate [extracellular] ⇌ H+ [cytoplasm] + phosphoenolpyruvate [cytoplasm]
   MetaNetX MNXR102493
   Note: added after the Biolog update (PR #149); seed:rxn05630;phosphoenolpyruvate_P Source

152. Mannose 6-phosphate transport via diffusion (extracellular to periplasm)
   D-mannose 6-phosphate [extracellular] ⇌ D-mannose 6-phosphate [cytoplasm]
   MetaNetX MNXR101385
   Note: added after the Biolog update (PR #149); seed:rxn08880;D-mannose 6-phosphate_P Source

153. 6-Phospho-D-gluconate transport in/out via proton symport
   H+ [extracellular] + 6-phospho-D-gluconate [extracellular] ⇌ 6-phospho-D-gluconate [cytoplasm] + H+ [cytoplasm]
   MetaNetX MNXR95102
   Note: added after the Biolog update (PR #149); seed:rxn05482;6-phospho-D-gluconate_P Source

154. MAN1P transport in/out via proton symport
   H+ [extracellular] + D-mannose 1-phosphate [extracellular] ⇌ D-mannose 1-phosphate [cytoplasm] + H+ [cytoplasm]
   MetaNetX MNXR101377
   Note: added after the Biolog update (PR #149); seed:rxn05609;D-mannose 1-phosphate_P Source

155. Pyrophosphate transport in via proton symport
   2 H+ [extracellular] + diphosphate [extracellular] ⇌ diphosphate [cytoplasm] + 2 H+ [cytoplasm]
   MetaNetX MNXR136667
   Note: added after the Biolog update (PR #149); seed:rxn11395;diphosphate_P Source

156. Choline phosphate intracellular transport
   choline phosphate [extracellular] ⇌ choline phosphate [cytoplasm]
   MetaNetX MNXR96703
   Note: added after the Biolog update (PR #149); choline phosphate_P Source

157. thiosulfate transport
   thiosulfate [extracellular] ⇌ thiosulfate [cytoplasm]
   MetaNetX MNXR104966
   Note: added after the Biolog update (PR #149); rhea:32807;thiosulfate_S Source

158. AMP transport in/out via proton symport
   H+ [extracellular] + AMP [extracellular] ⇌ AMP [cytoplasm] + H+ [cytoplasm]
   MetaNetX MNXR95831
   Note: added after the Biolog update (PR #149); seed:rxn05497;AMP_P Source

159. 23cAMP transport via diffusion (extracellular to periplasm)
   2',3'-cyclic AMP [extracellular] ⇌ 2',3'-cyclic AMP [cytoplasm]
   MetaNetX MNXR94718
   Note: added after the Biolog update (PR #149); seed:rxn07925;2',3'-cyclic AMP_P Source

160. Adenosine- 2'-Monophosphate transport in via proton symport
   H+ [extracellular] + adenosine 2'-phosphate [extracellular] ⇌ adenosine 2'-phosphate [cytoplasm] + H+ [cytoplasm]
   MetaNetX MNXR135007
   Note: added after the Biolog update (PR #149); seed:rxn05721;CMP_P Source

161. CMP transport in/out via proton symport
   H+ [extracellular] + CMP [extracellular] ⇌ CMP [cytoplasm] + H+ [cytoplasm]
   MetaNetX MNXR96805
   Note: added after the Biolog update (PR #149); seed:rxn05525;CMP_P Source

162. D-glucosamine transport via diffusion (extracellular to periplasm)
   D-Glucosamine [extracellular] ⇌ D-Glucosamine [cytoplasm]
   MetaNetX MNXR100035
   Note: added after the Biolog update (PR #149); seed:rxn08593;D-Glucosamine_C Source

163. Dihydroxyacetone transport via facilitated diffusion
   glycerone [extracellular] ⇌ glycerone [cytoplasm]
   MetaNetX MNXR97367
   Note: added after the Biolog update (PR #149); seed:rxn05532;glycerone_C Source

164. N-acetyl-L-glutamate transport
   N-acetyl-L-glutamate [extracellular] ⇌ N-acetyl-L-glutamate [cytoplasm]
   Note: added after the Biolog update (PR #149); N-acetyl-L-glutamate_N Source

165. Lipoamide transport via proton symport
   H+ [extracellular] + lipoamide [extracellular] ⇌ H+ [cytoplasm] + lipoamide [cytoplasm]
   MetaNetX MNXR137094
   Note: added after the Biolog update (PR #149); seed:rxn12577;lipoamide_S Source

166. L-methionine S-oxide transport via diffusion (extracellular)
   L-Methionine S-oxide [extracellular] ⇌ L-Methionine S-oxide [cytoplasm]
   MetaNetX MNXR101483
   Note: added after the Biolog update (PR #149); seed:rxn08915;L-Methionine S-oxide_S Source

167. Cysteamine transport via proton antiport
   H+ [extracellular] + cysteamine [extracellular] ⇌ H+ [cytoplasm] + cysteamine [cytoplasm]
   MetaNetX MNXR137130
   Note: added after the Biolog update (PR #149); seed:rxn12622;cysteamine S-phosphate_P Source

168. Ca(2+) transport
   H+ [extracellular] + Ca(2+) [extracellular] ⇌ H+ [cytoplasm] + Ca(2+) [cytoplasm]
   Genes: SMF1 [YOL122C]
   MetaNetX MNXR96437
   Note: added for BiomassUpdate (PR #174)

169. chloride transport
   chloride [extracellular] ⇌ chloride [cytoplasm]
   Genes: BOR1 [YNL275W]
   MetaNetX MNXR96797
   Note: added for BiomassUpdate (PR #174)

170. Cu2(+) transport
   H+ [extracellular] + Cu2(+) [extracellular] ⇌ H+ [cytoplasm] + Cu2(+) [cytoplasm]
   Genes: SMF1 [YOL122C]
   MetaNetX MNXR126350
   Note: added for BiomassUpdate (PR #174)

171. Mn(2+) transport
   H+ [extracellular] + Mn(2+) [extracellular] ⇌ H+ [cytoplasm] + Mn(2+) [cytoplasm]
   Genes: ALR1 [YOL130W]
   MetaNetX MNXR101669
   Note: added for BiomassUpdate (PR #174)

172. Zn(2+) transport
   H+ [extracellular] + Zn(2+) [extracellular] ⇌ H+ [cytoplasm] + Zn(2+) [cytoplasm]
   Genes: ZRT1 [YGL255W] or ZRT2 [YLR130C]
   MetaNetX MNXR105278
   Note: added for BiomassUpdate (PR #174)

173. Mg(2+) transport
   H+ [extracellular] + Mg(2+) [extracellular] ⇌ H+ [cytoplasm] + Mg(2+) [cytoplasm]
   Genes: HIP1 [YGR191W] or ALR1 [YOL130W]
   MetaNetX MNXR101553
   Note: added for BiomassUpdate (PR #174)

174. ethyl hexanoate transport
   ethyl hexanoate [cytoplasm] ⇌ ethyl hexanoate [extracellular]
   Note: added for FA ester pathways (PR #190)

175. ethyl octanoate transport
   ethyl octanoate [cytoplasm] ⇌ ethyl octanoate [extracellular]
   Note: added for FA ester pathways (PR #190)

176. ethyl butanoate transport
   ethyl butanoate [cytoplasm] ⇌ ethyl butanoate [extracellular]
   Note: added for FA ester pathways (PR #190)

177. hexyl acetate transport
   hexyl acetate [cytoplasm] → hexyl acetate [extracellular]
   Note: added for FA ester pathways (PR #190)

178. ethyl decanoate transport
   ethyl decanoate [cytoplasm] → ethyl decanoate [extracellular]
   Note: added for FA ester pathways (PR #190)

179. propanal transport, cytosol
   propanal [cytoplasm] ⇌ propanal [extracellular]
   Note: added for FA ester pathways (PR #190)

180. 1-propyl alcohol transport, cytosol
   propanol [cytoplasm] ⇌ propanol [extracellular]
   Note: added for FA ester pathways (PR #190)

181. methional transport, cytosol
   methional [cytoplasm] ⇌ methional [extracellular]
   Note: added for FA ester pathways (PR #190)

182. methionol transport, cytosol
   methionol [cytoplasm] ⇌ methionol [extracellular]
   Note: added for FA ester pathways (PR #190)

183. (4-hydroxyphenyl)acetaldehyde transport, cytosol
   (4-hydroxyphenyl)acetaldehyde [cytoplasm] ⇌ (4-hydroxyphenyl)acetaldehyde [extracellular]
   Note: added for FA ester pathways (PR #190)

184. tyrosol transport, cytosol
   tyrosol [cytoplasm] ⇌ tyrosol [extracellular]
   Note: added for FA ester pathways (PR #190)

185. tyrosyl acetate transport
   tyrosyl acetate [cytoplasm] → tyrosyl acetate [extracellular]
   Note: added for FA ester pathways (PR #190)

186. methionyl acetate transport
   methionyl acetate [cytoplasm] → methionyl acetate [extracellular]
   Note: added for FA ester pathways (PR #190)

187. propyl acetate transport
   propyl acetate [cytoplasm] → propyl acetate [extracellular]
   Note: added for FA ester pathways (PR #190)

188. ethyl-(2S)-lactate transport
   ethyl (2S)-lactate [cytoplasm] ⇌ ethyl (2S)-lactate [extracellular]
   Note: Volatile esters and polyphosphate curation (PR #337)

189. ethyl-(2R)-lactate transport
   ethyl (2R)-lactate [cytoplasm] ⇌ ethyl (2R)-lactate [extracellular]
   Note: Volatile esters and polyphosphate curation (PR #337)

190. diethyl-succinate transport
   diethyl succinate [cytoplasm] ⇌ diethyl succinate [extracellular]
   Note: Volatile esters and polyphosphate curation (PR #337)

191. monoethyl-succinate transport
   monoethyl succinate [cytoplasm] ⇌ monoethyl succinate [extracellular]
   Note: Volatile esters and polyphosphate curation (PR #337)

192. ethyl-benzoate transport
   ethyl benzoate [cytoplasm] ⇌ ethyl benzoate [extracellular]
   Note: Volatile esters and polyphosphate curation (PR #337)

193. ethyl-pyruvate transport
   ethyl pyruvate [cytoplasm] ⇌ ethyl pyruvate [extracellular]
   Note: Volatile esters and polyphosphate curation (PR #337)

194. benzyl-acetate transport
   benzyl acetate [cytoplasm] ⇌ benzyl acetate [extracellular]
   Note: Volatile esters and polyphosphate curation (PR #337)

195. ethyl-isobutyrate transport
   ethyl isobutyrate [cytoplasm] ⇌ ethyl isobutyrate [extracellular]
   Note: Volatile esters and polyphosphate curation (PR #337)

196. ethyl-2-methylbutyrate transport
   ethyl 2-methylbutyrate [cytoplasm] ⇌ ethyl 2-methylbutyrate [extracellular]
   Note: Volatile esters and polyphosphate curation (PR #337)

197. choline transport
   choline [extracellular] + H+ [extracellular] → choline [cytoplasm] + H+ [cytoplasm]
   Genes: HNM1 [YGL077C]
   MetaNetX MNXR96692

198. Protein PNS1 (pH nine-sensitive protein 1)
   choline [cytoplasm] ⇌ choline [extracellular]
   Genes: PNS1 [YOR161C]
   Note: added after new annotation (PR #142)